molybdenum cofactor biosynthesis in an organism or community that the file does not name
Subsystem of MAG1 (Sahak212/metabolic_models), a genome-scale metabolic model of an organism or community that the file does not name. It holds 3 reactions and 23 genes.

reaction | equation | compartment | EC | gene rule | PMID
rxn00062_c0: ATP phosphohydrolase (protein-secreting) | H2O + ATP => H+ + ADP + Phosphate | cytosol | 7.6.2.2, 3.6.3.44 | (gnl_Prokka_MAG1_2_651188_649491 and (gnl_Prokka_MAG1_2_649444_648623 or gnl_Prokka_MAG1_2_648529_648083)) or gnl_Prokka_MAG1_2_2340914_2339175 or gnl_Prokka_MAG1_2_1396673_1398268 or gnl_Prokka_MAG1_2_252929_254644 or gnl_Prokka_MAG1_2_593463_594233 or gnl_Prokka_MAG1_2_75781_76536 or gnl_Prokka_MAG1_2_1633705_1632641 or gnl_Prokka_MAG1_2_1855106_1856044 or gnl_Prokka_MAG1_2_1643578_1642508 or gnl_Prokka_MAG1_2_671776_672822 or gnl_Prokka_MAG1_2_1854165_1855076 or gnl_Prokka_MAG1_2_2092457_2091567 or gnl_Prokka_MAG1_2_2383284_2384222 or gnl_Prokka_MAG1_2_2384218_2384988 or gnl_Prokka_MAG1_2_1266027_1266935 or gnl_Prokka_MAG1_2_343070_344260 or gnl_Prokka_MAG1_2_1593229_1592537 | -
rxn05149_c0: ABC-type manganese permease complex | H2O [cytosol] + ATP [cytosol] + Mn2+ [extracellular space] => H+ [cytosol] + ADP [cytosol] + Phosphate [cytosol] + Mn2+ [cytosol] | several | 3.6.3.35, 3.A.1.15.-, 7.2.2.c | gnl_Prokka_MAG1_2_427867_430533 or gnl_Prokka_MAG1_2_671776_672816 or gnl_Prokka_MAG1_2_1633705_1632638 | -
rxn05619_c0: ATP phosphohydrolase (molybdate-importing) | H2O [cytosol] + ATP [cytosol] + Molybdate [extracellular space] => H+ [cytosol] + ADP [cytosol] + Phosphate [cytosol] + Molybdate [cytosol] | several | 3.6.3.29, 3.A.1.8.- | gnl_Prokka_MAG1_2_1642428_1641472 or gnl_Prokka_MAG1_2_671776_672816 or gnl_Prokka_MAG1_2_1633705_1632638 | -